One subsystem of gaz_fluxes_update (AzizBenA/iABA974_SoF1_GEM), a genome-scale metabolic model of an organism or community that the file does not name: 6 reactions and 8 genes.
The model file names no subsystems; reactions are grouped by the subsystem or pathway that their identifiers have in BiGG, VMH, KEGG or MetaCyc, so a group may be only a fragment of its pathway.

1. Hydrogen peroxide reductase (thioredoxin), EC 1.11.1.15, 1.11.1.16
   Hydrogen peroxide + Reduced thioredoxin -> 2 H2O + Oxidized thioredoxin  (cytosol)
   Genes: AAFOLC_06665 or AAFOLC_06860 or AAFOLC_18240 or (AAFOLC_05110 and AAFOLC_17310) or (AAFOLC_06665 and AAFOLC_06860) or (AAFOLC_06860 and AAFOLC_17310) or (AAFOLC_17310 and AAFOLC_18240)

2. Glycine-cleavage complex
   GcvH N6-(lipoyl)lysine + Glycine + H+ -> CO2 + S-Aminomethyldihydrolipoylprotein (gcvH)  (cytosol)
   Genes: AAFOLC_02455 and AAFOLC_02470

3. Glycine cleavage complex
   S-Aminomethyldihydrolipoylprotein (gcvH) + 5,6,7,8-Tetrahydrofolate -> Dihydrolipolprotein (gcvH) + 5,10-Methylenetetrahydrofolate + Ammonium  (cytosol)
   Genes: AAFOLC_02455

4. Glycine-cleavage complex
   Dihydrolipolprotein (gcvH) + Nicotinamide adenine dinucleotide <-> GcvH N6-(lipoyl)lysine + H+ + Nicotinamide adenine dinucleotide - reduced  (cytosol)
   Genes: AAFOLC_02455

5. GcvH-L complex ADP ribosylation
   N-Lipoyl gcvh-L protein + Nicotinamide adenine dinucleotide + H+ -> N-Lipoyl ADP-ribose gcvh-L protein + Nicotinamide  (cytosol)

6. GcvH-L complex reverse ADP ribosylation
   N-Lipoyl ADP-ribose gcvh-L protein + H2O -> ADPribose + N-Lipoyl gcvh-L protein + 2 H+  (cytosol)
   Genes: AAFOLC_03355

Genes: AAFOLC_02455, AAFOLC_02470, AAFOLC_03355, AAFOLC_06665, AAFOLC_06860, AAFOLC_18240, AAFOLC_05110, AAFOLC_17310

Subsystem: Cofactor and Prosthetic Group Metabolism